Starch and sucrose metabolism in Dehalococcoides mccartyi DCMB5
Subsystem of Path2Models BMID000000142262, a genome-scale metabolic model of Dehalococcoides mccartyi DCMB5. It holds 3 reactions and 2 genes.
The model assigns no subsystems; reactions are grouped by the KEGG pathway of their KEGG reaction, so a group may be only a fragment of its pathway. Arrows are two-way because the pipeline did not curate directions.

reaction | equation | compartment | EC | gene rule | PMID
MNXR35757_i: alpha-D-Glucose 6-phosphate ketol-isomerase | beta-D-fructofuranose 6-phosphate(2-) <-> alpha-D-glucose 6-phosphate(2-) | intracellular | 5.3.1.9 | dcmb_518 | -
MNXR14890_i: ATP:alpha-D-glucose 6-phosphotransferase | H(+) + alpha-D-glucose 6-phosphate(2-) + ADP <-> ATP + alpha-D-glucose | intracellular | 2.7.1.1, 2.7.1.2 | dcmb_48 | -
MNXR14892_i: alpha-D-Glucose 6-phosphate phosphohydrolase | H2O + alpha-D-glucose 6-phosphate(2-) <-> phosphate + alpha-D-glucose | intracellular | 3.1.3.9 | dcmb_48 | -

Genes: dcmb_518, dcmb_48